# Sulfur cycle - Deinococcus grandis
KEGG pathway dga01320
Organism: Deinococcus grandis (Prokaryotes > Bacteria > Deinococcota > Deinococcus)
Genes are placed on KEGG's reference pathway by orthology. The organism may not use every step.
Class: Pathway map

Assimilatory sulfate reduction, sulfate => H2S (module M00176, complete in this genome):
1) Sulfate => Adenylyl sulfate. ATP + Sulfate <=> Diphosphate + Adenylyl sulfate (R00529, EC 2.7.7.4). Catalysed by sulfate adenylyltransferase: sat (DEGR_18720).
2) Adenylyl sulfate => 3'-Phosphoadenylyl sulfate. ATP + Adenylyl sulfate <=> ADP + 3'-Phosphoadenylyl sulfate (R00509, EC 2.7.1.25). Catalysed by adenylylsulfate kinase: cysC (DEGR_18700).
3) 3'-Phosphoadenylyl sulfate => Sulfite. Thioredoxin + 3'-Phosphoadenylyl sulfate <=> Thioredoxin disulfide + Sulfite + Adenosine 3',5'-bisphosphate (R02021, EC 1.8.4.8). Catalysed by phosphoadenosine phosphosulfate reductase: cysH (DEGR_18710).
4) Sulfite => Hydrogen sulfide. Hydrogen sulfide + 6 Oxidized ferredoxin + 3 H2O <=> Sulfite + 6 Reduced ferredoxin + 6 H+ (R00859, EC 1.8.7.1). Catalysed by sulfite reductase (ferredoxin): DEGR_18690.

Further reactions:
* Hydrogen sulfide => L-Cysteine. O-Acetyl-L-serine + Hydrogen sulfide <=> L-Cysteine + Acetate (R00897, EC 2.5.1.47). Catalysed by cysteine synthase: DEGR_21810.

Modules complete in this genome:
* Assimilatory sulfate reduction, sulfate => H2S (M00176)
